One subsystem of SRR9205994.asm1 (Gibbons-Lab/2021_microbiome_course_data), a genome-scale metabolic model of an organism or community that the file does not name: 11 reactions and 11 genes.
The model file names no subsystems; reactions are grouped by the subsystem or pathway that their identifiers have in BiGG, VMH, KEGG or MetaCyc, so a group may be only a fragment of its pathway.

1. 4-hydroxy-L-threonine aldolase
   4-Hydroxy-L-threonine <-> Glycolaldehyde + Glycine  (cytosol)

2. Alanine glyoxylate aminotransferase  irreversible, EC 2.6.1.44
   L-Alanine + Glyoxylate <-> Glycine + Pyruvate  (cytosol)
   Genes: k141_37_132
   Rhea 24248, 24249; KEGG R00369; MetaNetX MNXR95618

3. Glycine hydroxymethyltransferase, reversible, EC 2.1.2.1
   L-Serine + 5,6,7,8-Tetrahydrofolate <-> Glycine + H2O + 5,10-Methylenetetrahydrofolate  (cytosol)
   Genes: k141_111_94 or k141_98_290
   Rhea 15481, 15482; KEGG R00945; MetaNetX MNXR100142

4. Glycine C-acetyltransferase, EC 2.3.1.29, 2.3.1.37
   Acetyl-CoA + Glycine <-> L-2-Amino-3-oxobutanoate + CoA  (cytosol)
   Genes: k141_40_81
   Rhea 20736, 20737; KEGG R00371; MetaNetX MNXR100313

5. Homoserine dehydrogenase  NADH   irreversible, EC 1.1.1.3
   L-Aspartate 4-semialdehyde + H+ + NADH -> L-Homoserine + NAD+  (cytosol)
   Genes: k141_98_235
   Rhea 15757, 15758; KEGG R01773; MetaNetX MNXR100735

6. Phosphoglycerate dehydrogenase, EC 1.1.1.95
   3-Phospho-D-glycerate + NAD+ -> 3-Phosphohydroxypyruvate + H+ + NADH  (cytosol)
   Genes: k141_37_134 or k141_37_202
   Rhea 12641, 12642; KEGG R01513; MetaNetX MNXR102527

7. Phosphoserine transaminase, EC 2.6.1.52
   3-Phosphohydroxypyruvate + L-Glutamate -> 2-Oxoglutarate + O-Phospho-L-serine  (cytosol)
   Genes: k141_37_132
   Rhea 14329, 14330; KEGG R04173; MetaNetX MNXR103225

8. Phosphoserine phosphatase (L-serine), EC 3.1.3.3
   H2O + O-Phospho-L-serine -> Phosphate + L-Serine  (cytosol)
   Rhea 21208, 21209; KEGG R00582; MetaNetX MNXR103260

9. L-serine deaminase, EC 4.3.1.15, 4.3.1.17, 4.3.1.19
   L-Serine -> Ammonium + Pyruvate  (cytosol)
   Genes: k141_37_3 or k141_48_17 or k141_98_262
   Rhea 19169, 19170; KEGG R00220, R00223; MetaNetX MNXR104339

10. D-serine deaminase, EC 4.3.1.18
   D-Serine -> Ammonium + Pyruvate  (cytosol)
   Genes: k141_48_17
   Rhea 13977, 13978; KEGG R00221; MetaNetX MNXR104338

11. L-threonine dehydrogenase, EC 1.1.1.103
   NAD+ + L-Threonine -> L-2-Amino-3-oxobutanoate + H+ + NADH  (cytosol)
   Genes: k141_101_55
   Rhea 13161, 13162; KEGG R01465; MetaNetX MNXR103402

Subsystem: Glycine and Serine Metabolism